One subsystem of SRR9206443.asm1 (Gibbons-Lab/2021_microbiome_course_data), a genome-scale metabolic model of an organism or community that the file does not name: 3 reactions and 2 genes.
The model file names no subsystems; reactions are grouped by the subsystem or pathway that their identifiers have in BiGG, VMH, KEGG or MetaCyc, so a group may be only a fragment of its pathway.

1. L-aspartate oxidase, EC 1.4.1.21
   L-Aspartate + Nicotinamide adenine dinucleotide -> 2 H+ + Iminoaspartate + Nicotinamide adenine dinucleotide - reduced  (cytosol)
   Genes: k141_50_18
   Rhea 42440, 42441; KEGG R07410; MetaNetX MNXR96089

2. L-aspartate oxidase, EC 1.4.1.21
   L-Aspartate + Nicotinamide adenine dinucleotide phosphate -> 2 H+ + Iminoaspartate + Nicotinamide adenine dinucleotide phosphate - reduced  (cytosol)
   Genes: k141_50_18
   Rhea 42444, 42445; KEGG R07407; MetaNetX MNXR96090

3. NAPRTase (rev), EC 2.4.2.11
   H+ + Nicotinate + 5-Phospho-alpha-D-ribose 1-diphosphate <-> Nicotinate D-ribonucleotide + Diphosphate  (cytosol)
   Genes: k141_87_21
   Rhea 13393, 13394; MetaNetX MNXR101910

Genes: k141_50_18, k141_87_21

Subsystem: Nicotinate and nicotinamide metabolism